Organism: Homo sapiens
Category: Metabolite Pathway / Metabolic

Description:
A triglyceride (TG, triacylglycerol, TAG, or triacylglyceride) is an ester derived from glycerol and three fatty acids. Triglycerides are the main constituents of body fat in humans and other animals, as well as vegetable fat. They are also present in the blood to enable the bidirectional transference of adipose fat and blood glucose from the liver, and are a major component of human skin oils. (Wikipedia) De novo biosynthesis of triglycerides is also known as the phosphatidic acid pathway, and it is mainly associated with the liver and adipose tissue. All membrane-localized enzymes are coloured dark green in the image. First, dihydroxyacetone phosphate (or glycerone phosphate) from glycolysis is used by the cytosolic enzyme glycerol-3-phosphate dehydrogenase [NAD(+)] to synthesize sn-glycerol 3-phosphate. Second, the mitochondrial outer membrane enzyme glycerol-3-phosphate acyltransferase esterifies an acyl-group to the sn-1 position of sn-glycerol 3-phosphate to form 1-acyl-sn-glycerol 3-phosphate (lysophosphatidic acid or LPA). The next three steps are localized to the endoplasmic reticulum membrane. The enzyme 1-acyl-sn-glycerol-3-phosphate acyltransferase converts LPA into phosphatidic acid (1,2-diacyl-sn-glycerol 3-phosphate) by esterifying an acyl-group to the sn-2 position of the glycerol backbone. Next, magnesium-dependent phosphatidate phosphatase catalyzes the conversion of phosphatidic acid into diacylglycerol. Last, the enzyme diacylglycerol O-acyltransferase synthesizes triacylglycerol from diacylglycerol and a fatty acyl-CoA.

Proteins:
Glycerol-3-phosphate acyltransferase 1, mitochondrial (GPAM, Q9HCL2); Glycerol-3-phosphate dehydrogenase [NAD(+)], cytoplasmic (GPD1, P21695); 1-acyl-sn-glycerol-3-phosphate acyltransferase alpha (AGPAT1, Q99943); Diacylglycerol O-acyltransferase 1 (DGAT1, O75907); Phosphatidate phosphatase LPIN1 (LPIN1, Q14693)

Metabolites:
Clupanodonoyl-CoA; Coenzyme A; DG(18:4(6Z,9Z,12Z,15Z)/18:0/0:0); Dihydroxyacetone phosphate; Glycerol 3-phosphate; Hydrogen Ion; LPA(18:4(6Z,9Z,12Z,15Z)/0:0); NAD; NADH; PA(18:4(6Z,9Z,12Z,15Z)/18:0); Phosphate; Stearidonoyl-CoA; Stearoyl-CoA; TG(18:4(6Z,9Z,12Z,15Z)/18:0/22:5(7Z,10Z,13Z,16Z,19Z)); Water

Steps:
1. NADH + Dihydroxyacetone phosphate + Hydrogen Ion => NAD + Glycerol 3-phosphate; catalyst: Glycerol-3-phosphate dehydrogenase [NAD(+)], cytoplasmic (GPD1)
2. Glycerol 3-phosphate + Stearidonoyl-CoA => Coenzyme A + LPA(18:4(6Z,9Z,12Z,15Z)/0:0); catalyst: Glycerol-3-phosphate acyltransferase 1, mitochondrial (GPAM)
3. Stearoyl-CoA + LPA(18:4(6Z,9Z,12Z,15Z)/0:0) => Coenzyme A + PA(18:4(6Z,9Z,12Z,15Z)/18:0); catalyst: 1-acyl-sn-glycerol-3-phosphate acyltransferase alpha (AGPAT1)
4. PA(18:4(6Z,9Z,12Z,15Z)/18:0) + Water => DG(18:4(6Z,9Z,12Z,15Z)/18:0/0:0) + Phosphate; catalyst: Phosphatidate phosphatase LPIN1 (LPIN1)
5. Clupanodonoyl-CoA + DG(18:4(6Z,9Z,12Z,15Z)/18:0/0:0) => Coenzyme A + TG(18:4(6Z,9Z,12Z,15Z)/18:0/22:5(7Z,10Z,13Z,16Z,19Z)); catalyst: Diacylglycerol O-acyltransferase 1 (DGAT1)

Linked pathways:
Glycolysis via Dihydroxyacetone phosphate

References:
PMID 18238778, PMID 21873652, PMID 16214399, PMID 8944226, PMID 24549054, PMID 7772607, PMID 14702039, PMID 17974005

Pathway: De Novo Triacylglycerol Biosynthesis TG(18:4(6Z,9Z,12Z,15Z)/18:0/22:5(7Z,10Z,13Z,16Z,19Z)) (SMP0025786, PW026661)